One subsystem of Nostoc-punctiforme (paromita98/RECONSTRUCTION-OF-GENOME-SCALE-METABOLIC-MODEL), a genome-scale metabolic model of Nostoc punctiforme: 3 reactions and 1 gene.

1. Acetate:CoA ligase (AMP-forming), EC 6.2.1.1
   ATP + CoA + Acetate => PPi + H+ + AMP + Acetyl-CoA  (cytosol)
   Genes: NC_010628_1_7747440_7745488

2. ATP:acetate adenylyltransferase, EC 6.2.1.1
   ATP + Acetate => PPi + Acetyl adenylate  (cytosol)
   Genes: NC_010628_1_7747440_7745488

3. acetyl adenylate:CoA acetyltransferase, EC 6.2.1.1
   CoA + Acetyl adenylate => H+ + AMP + Acetyl-CoA  (cytosol)
   Genes: NC_010628_1_7747440_7745488

Subsystem: acetate conversion to acetyl-CoA